Thiamine metabolism in Klebsiella sp 4 1 44FAA
Subsystem of AGORA2 Klebsiella sp 4 1 44FAA, a genome-scale metabolic model of Klebsiella sp 4 1 44FAA, version 2.01. It holds 9 reactions and 9 genes.
Reactions are grouped by the subsystem they have in other AGORA2 strains.

1. 4-amino-5-hydroxymethyl-2-methylpyrimidine synthetase
   5-amino-1-(5-phospho-D-ribosyl)imidazole + H2O -> 4-Amino-5-hydroxymethyl-2-methylpyrimidine + glycolaldehyde + 0.5 O2 + phosphate  (cytoplasm)
   Genes: HMPREF1024_RS00960
   MetaNetX MNXR80464

2. hydroxymethylpyrimidine kinase (ATP), EC 2.7.1.49
   4-Amino-5-hydroxymethyl-2-methylpyrimidine + ATP -> 4-Amino-2-methyl-5-phosphomethylpyrimidine + ADP + H+  (cytoplasm)
   Genes: HMPREF1024_RS24435
   MetaNetX MNXR2985

3. phosphomethylpyrimidine kinase, EC 2.7.4.7
   4-Amino-2-methyl-5-phosphomethylpyrimidine + ATP -> 2-Methyl-4-amino-5-hydroxymethylpyrimidine diphosphate + ADP  (cytoplasm)
   Genes: HMPREF1024_RS24435
   MetaNetX MNXR69768

4. thiamine-phosphate diphosphorylase, EC 2.5.1.3
   2-Methyl-4-amino-5-hydroxymethylpyrimidine diphosphate + 4-Methyl-5-(2-phosphoethyl)-thiazole + H+ -> Diphosphate + Thiamin monophosphate  (cytoplasm)
   Genes: HMPREF1024_RS00955
   MetaNetX MNXR55960

5. thiamine-phosphate kinase, EC 2.7.4.16
   ATP + Thiamin monophosphate -> ADP + Thiamine diphosphate  (cytoplasm)
   Genes: HMPREF1024_RS19895

6. 4-amino-2-methyl-5-phosphomethylpyrimidine synthetase
   5-amino-1-(5-phospho-D-ribosyl)imidazole + H2O + NAD+ -> 4-Amino-2-methyl-5-phosphomethylpyrimidine + 2 Formate + 3 H+ + NADH  (cytoplasm)
   MetaNetX MNXR68362

7. hydroxyethylthiazole kinase, EC 2.7.1.50
   4-Methyl-5-(2-hydroxyethyl)-thiazole + ATP -> 4-Methyl-5-(2-phosphoethyl)-thiazole + ADP + H+  (cytoplasm)
   Genes: HMPREF1024_RS24440
   MetaNetX MNXR2946

8. thiazole phosphate synthesis
   ATP + L-cysteine + 1-deoxy-D-xylulose 5-phosphate + L-tyrosine -> 4-Hydroxy-benzyl alcohol + 4-Methyl-5-(2-phosphoethyl)-thiazole + L-alanine + AMP + CO2 + H2O + H+ + Diphosphate  (cytoplasm)
   Genes: unknown genes and HMPREF1024_RS00940 and unknown gene and HMPREF1024_RS00950 and HMPREF1024_RS00945
   MetaNetX MNXR69971

9. thiamine kinase, EC 2.7.1.89
   ATP + Thiamin -> ADP + H+ + Thiamin monophosphate  (cytoplasm)
   Genes: HMPREF1024_RS15705

Genes: HMPREF1024_RS00960, HMPREF1024_RS24440, HMPREF1024_RS24435, HMPREF1024_RS00940, HMPREF1024_RS00950, HMPREF1024_RS00945, HMPREF1024_RS15705, HMPREF1024_RS19895, HMPREF1024_RS00955